AGORA 1.03 Clostridium butyricum E4 str. BoNT E BL5262: Reactions with no subsystem
Organism: Clostridium butyricum E4 str. BoNT E BL5262
8 reactions and 14 genes.

1. ATP synthase (four protons for one ATP) (ATPS4)
   ADP [cytosol] + 4 H+ [extracellular space] + phosphate [cytosol] → ATP [cytosol] + H2O [cytosol] + 3 H+ [cytosol]
   Genes: g.2662.peg.208 and g.2662.peg.431 and g.2662.peg.97 and unknown gene and g.2662.peg.604 and g.2662.peg.625 and g.2662.peg.395 and g.2662.peg.933 and g.2662.peg.897

2. hydrogen:ferredoxin oxidoreductase (HYD4)
   Reduced ferredoxin → Oxidized ferredoxin + Hydrogen  (cytosol)

3. NADH dehydrogenase (menaquinone-8 & 0 protons) (NADH10)
   H+ + Menaquinone 8 + NADH → Menaquinol 8 + NAD+  (cytosol)
   Genes: g.2662.peg.2927 or g.2662.peg.639 or g.2662.peg.224

4. NADH dehydrogenase (ubiquinone-8 ) (NADH5)
   H+ + NADH + Ubiquinone-8 → NAD+ + Ubiquinol-8  (cytosol)
   Genes: g.2662.peg.2927 or g.2662.peg.639 or g.2662.peg.224

5. NADH dehydrogenase (demethylmenaquinone-8 & 0 protons) (NADH9)
   2-Demethylmenaquinone 8 + H+ + NADH → 2-Demethylmenaquinol 8 + NAD+  (cytosol)
   Genes: g.2662.peg.2927 or g.2662.peg.639 or g.2662.peg.224

6. nitrite Reductase (NADH) (NTRIR2x), EC 1.7.1.15, 1.7.1.4
   5 H+ + 3 NADH + Nitrite → 2 H2O + 3 NAD+ + Ammonium  (cytosol)
   Genes: (g.2662.peg.1215 and unknown genes or g.2662.peg.1112 or g.2662.peg.1794

7. Nitrite reductase (NADP) (NTRIR2y), EC 1.7.1.4
   5 H+ + 3 NADPH + Nitrite → 2 H2O + 3 NADP+ + Ammonium  (cytosol)
   Genes: g.2662.peg.1112 or g.2662.peg.1794

8. biomass015
   0.0079397 10-Formyltetrahydrofolate + 0.0079397 2-Demethylmenaquinone 8 + 0.0079397 5-Methyltetrahydrofolate + 0.0079397 acyl carrier protein + 0.0018061 Peptidoglycan polymer (n subunits) + 0.0079397 Adenosylcobalamin + 0.0018061 Anteisoheptadecanoyllipoteichoic acid (n=24), linked, unsubstituted + 0.0018061 Anteisoheptadecanoyllipoteichoic acid (n=24), linked, N-acetyl-D-glucosamine + 0.0018061 Anteisoheptadecanoyllipoteichoic acid (n=24), linked, D-alanine substituted + 0.0018061 Anteisoheptadecanoyllipoteichoic acid (n=24), linked, glucose substituted + 0.26756 L-alanine + 0.0079397 S-Adenosyl-L-methionine + 0.1934 L-argininium(1+) + 0.14833 L-asparagine + 0.14833 L-aspartate(1-) + 41.2914 ATP + 0.0079397 calcium(2+) + 0.0079397 Chloride + 0.0085871 cardiolipin (tetraoctadecanoyl, n-C18:0) + 0.0085871 cardiolipin (14-methyl-hexadecanoyl, anteiso-C17) + 0.0085871 cardiolipin (15-methyl-hexadecanoyl, iso-C17) + 0.0079397 CoA + 0.0079397 Co2+ + 0.026124 CTP + 0.0079397 Cu2+ + 0.056954 L-cysteine + 0.019165 dATP + 0.0077144 dCTP + 0.0077144 dGTP + DNA replication + 0.019165 dTTP + 0.0079397 FAD + 0.0079397 Fe2+ + 0.0079397 Fe3+ + 0.26101 L-glutamine + 0.26101 L-glutamate(1-) + 0.40933 Glycine + 0.0018061 glycerol teichoic acid (n=45), linked, unsubstituted + 0.0018061 glycerol teichoic acid (n=45), linked, D-ala substituted + 0.0018061 glycerol teichoic acid (n=45), linked, glucose substituted + 0.0079397 Reduced glutathione + 0.042403 GTP + 37.16 H2O + 0.081948 L-histidine + 0.0018061 Isoheptadecanoyllipoteichoic acid (n=24), linked, unsubstituted + 0.0018061 Isoheptadecanoyllipoteichoic acid (n=24), linked, N-acetyl-D-glucosamine + 0.0018061 Isoheptadecanoyllipoteichoic acid (n=24), linked, D-alanine substituted + 0.0018061 Isoheptadecanoyllipoteichoic acid (n=24), linked, glucose substituted + 0.27043 L-isoleucine + 0.0079397 potassium + 0.34746 L-leucine + 0.3237 L-lysinium(1+) + 0.1135 L-methionine + 0.0079397 magnesium + 0.0079397 Mn2+ + 0.0079397 Menaquinone 8 + 0.0079397 NAD+ + 0.0079397 NADP+ + 0.0085871 phosphatidylethanolamine (dioctadecanoyl, n-C18:0) + 0.0085871 Phosphatidylethanolamine (14-methyl-hexadecanoyl, anteiso-C17) + 0.0085871 Phosphatidylethanolamine (15-methyl-hexadecanoyl, iso-C17) + 0.0085871 Phosphatidylglycerol (dioctadecanoyl, n-C18:0) + 0.0085871 Phosphatidylglycerol (14-methyl-hexadecanoyl, anteiso-C17) + 0.0085871 Phosphatidylglycerol (15-methyl-hexadecanoyl, iso-C17) + 0.17619 L-phenylalanine + 0.0079397 Protoheme + 0.16103 L-proline + Protein biosynthesis + 0.0079397 Putrescine + 0.0079397 Pyridoxal 5-phosphate + 0.0079397 Ubiquinone-8 + 0.0079397 Riboflavin + RNA transcription + 0.21675 L-serine + 0.0079397 Siroheme + 0.0079397 sulfate + 0.0079397 Spermidine + 0.0018061 Stearoyllipoteichoic acid (n=24), linked, unsubstituted + 0.0018061 Stearoyllipoteichoic acid (n=24), linked, N-acetyl-D-glucosamine + 0.0018061 Stearoyllipoteichoic acid (n=24), linked, D-alanine substituted + 0.0018061 Stearoyllipoteichoic acid (n=24), linked, glucose substituted + 0.0018061 minor teichoic acid (acetylgalactosamine glucose phosphate, n=30) + 0.0079397 5,6,7,8-Tetrahydrofolate + 0.0079397 Thiamine diphosphate + 0.18684 L-threonine + 0.054496 L-tryptophan + 0.11104 L-tyrosine + 0.0018061 Undecaprenyl diphosphate + 0.028225 UTP + 0.30772 L-valine + 0.0079397 Zinc → 0.0072242 Peptidoglycan polymer (n-1 subunits) + 41.257 ADP + 0.0079397 apoprotein + Produced biomass + 0.0079397 Cobinamide + 0.0079397 5,6-Dimethylbenzimidazole + 41.257 H+ + 41.2491 phosphate + 0.1849 Diphosphate  (cytosol)

Genes: g.2662.peg.208, g.2662.peg.431, g.2662.peg.97, g.2662.peg.604, g.2662.peg.625, g.2662.peg.395, g.2662.peg.933, g.2662.peg.897, g.2662.peg.2927, g.2662.peg.639, g.2662.peg.224, g.2662.peg.1215, g.2662.peg.1112, g.2662.peg.1794